# Cardiolipin Biosynthesis CL(18:2(9Z,12Z)/20:5(5Z,8Z,11Z,14Z,17Z)/14:0/16:0) (SMP0658329)

Organism: Rattus norvegicus
Category: Metabolite Pathway / Metabolic
Propagated by homology from SMP0218300

## Summary
Cardiolipin (CL) is an important component of the inner mitochondrial membrane where it constitutes about 20% of the total lipid composition. It is essential for the optimal function of numerous enzymes that are involved in mitochondrial energy metabolism (Wikipedia). Cardiolipin biosynthesis occurs mainly in the mitochondria, but there also exists an alternative synthesis route for CDP-diacylglycerol that takes place in the endoplasmic reticulum. This second route may supplement this pathway. All membrane-localized enzymes are coloured dark green in the image. First, dihydroxyacetone phosphate (or glycerone phosphate) from glycolysis is used by the cytosolic enzyme glycerol-3-phosphate dehydrogenase [NAD(+)] to synthesize sn-glycerol 3-phosphate. Second, the mitochondrial outer membrane enzyme glycerol-3-phosphate acyltransferase esterifies an acyl-group to the sn-1 position of sn-glycerol 3-phosphate to form 1-acyl-sn-glycerol 3-phosphate (lysophosphatidic acid or LPA). Third, the enzyme 1-acyl-sn-glycerol-3-phosphate acyltransferase converts LPA into phosphatidic acid (PA or 1,2-diacyl-sn-glycerol 3-phosphate) by esterifying an acyl-group to the sn-2 position of the glycerol backbone. PA is then transferred to the inner mitochondrial membrane to continue cardiolipin synthesis. Fourth, magnesium-dependent phosphatidate cytidylyltransferase catalyzes the conversion of PA into CDP-diacylglycerol. Fifth, CDP-diacylglycerol--glycerol-3-phosphate 3-phosphatidyltransferase synthesizes phosphatidylglycerophosphate (PGP). Sixth, phosphatidylglycerophosphatase and protein-tyrosine phosphatase dephosphorylates PGP to form phosphatidylglycerol (PG). Last, cardiolipin synthase catalyzes the synthesis of cardiolipin by transferring a phosphatidyl group from a second CDP-diacylglycerol to PG. It requires a divalent metal cation cofactor.

## References
PMID 15057822, PMID 22673903, PMID 15489334, PMID 15632090